De Novo Triacylglycerol Biosynthesis TG(18:1(9Z)/18:3(6Z,9Z,12Z)/18:3(9Z,12Z,15Z)) (SMP0075170, PW076186)

Organism: Bos taurus
Category: Metabolic

Reactions and transport
1. NADH + Dihydroxyacetone phosphate + Hydrogen Ion => NAD + Glycerol 3-phosphate; catalyst: Glycerol-3-phosphate dehydrogenase [NAD(+)], cytoplasmic (GPD1)
2. Oleoyl-CoA + Glycerol 3-phosphate => Coenzyme A + LPA(18:1(9Z)/0:0); catalyst: Dihydroxyacetone phosphate acyltransferase (GNPAT)
3. Transport: LPA(18:1(9Z)/0:0) [Mitochondrial Outer Membrane] => LPA(18:1(9Z)/0:0) [Endoplasmic Reticulum Membrane]
4. LPA(18:1(9Z)/0:0) + gamma-Linolenoyl-CoA => Coenzyme A + PA(18:1(9Z)/18:3(6Z,9Z,12Z)); catalyst: 1-acyl-sn-glycerol-3-phosphate acyltransferase alpha (AGPAT1)
5. Water + PA(18:1(9Z)/18:3(6Z,9Z,12Z)) => DG(18:1(9Z)/18:3(6Z,9Z,12Z)/0:0) + Phosphate; catalyst: Lipin 1 (LPIN1)
6. alpha-Linolenoyl-CoA + DG(18:1(9Z)/18:3(6Z,9Z,12Z)/0:0) => Coenzyme A + TG(18:1(9Z)/18:3(6Z,9Z,12Z)/18:3(9Z,12Z,15Z)); catalyst: Diacylglycerol O-acyltransferase 1 (DGAT1)

Linked pathways
Glycolysis via Dihydroxyacetone phosphate

Proteins
Glycerol-3-phosphate dehydrogenase [NAD(+)], cytoplasmic (GPD1, Q5EA88); Dihydroxyacetone phosphate acyltransferase (GNPAT, A4IF87); Lipin 1 (LPIN1, E1BPE8); Diacylglycerol O-acyltransferase 1 (DGAT1, Q8MK44); 1-acyl-sn-glycerol-3-phosphate acyltransferase alpha (AGPAT1, Q95JH2)

Metabolites
Coenzyme A; DG(18:1(9Z)/18:3(6Z,9Z,12Z)/0:0); Dihydroxyacetone phosphate; Glycerol 3-phosphate; Hydrogen Ion; LPA(18:1(9Z)/0:0); NAD; NADH; Oleoyl-CoA; PA(18:1(9Z)/18:3(6Z,9Z,12Z)); Phosphate; TG(18:1(9Z)/18:3(6Z,9Z,12Z)/18:3(9Z,12Z,15Z)); Water; alpha-Linolenoyl-CoA; gamma-Linolenoyl-CoA

Summary
A triglyceride (TG, triacylglycerol, TAG, or triacylglyceride) is an ester derived from glycerol and three fatty acids. Triglycerides are the main constituents of body fat in humans and other animals, as well as vegetable fat. They are also present in the blood to enable the bidirectional transference of adipose fat and blood glucose from the liver, and are a major component of human skin oils (Wikipedia). De novo biosynthesis of triglycerides is also known as the phosphatidic acid pathway, and it is mainly associated with the liver and adipose tissue. All membrane-localized enzymes are coloured dark green in the image. First, dihydroxyacetone phosphate (or glycerone phosphate) from glycolysis is used by the cytosolic enzyme glycerol-3-phosphate dehydrogenase [NAD(+)] to synthesize sn-glycerol 3-phosphate. Second, the mitochondrial outer membrane enzyme glycerol-3-phosphate acyltransferase esterifies an acyl-group to the sn-1 position of sn-glycerol 3-phosphate to form 1-acyl-sn-glycerol 3-phosphate (lysophosphatidic acid or LPA). The next three steps are localized to the endoplasmic reticulum membrane. The enzyme 1-acyl-sn-glycerol-3-phosphate acyltransferase converts LPA into phosphatidic acid (1,2-diacyl-sn-glycerol 3-phosphate) by esterifying an acyl-group to the sn-2 position of the glycerol backbone. Next, magnesium-dependent phosphatidate phosphatase catalyzes the conversion of phosphatidic acid into diacylglycerol. Last, the enzyme diacylglycerol O-acyltransferase synthesizes triacylglycerol from diacylglycerol and a fatty acyl-CoA.